SRR22360817_bin.27 (ParkinsonLab/Chicken_microbiome): 8-amino-7-oxononanoate biosynthesis IV
Organism: an organism or community that the file does not name
14 reactions and 1 gene.

reaction | equation | compartment | EC | gene rule | PMID
rxn05322_c0: Butyryl-[acyl-carrier protein]:malonyl-CoA C-acyltransferase(decarboxylating, oxoacyl- and enoyl-reducing) | H+ + NADH + But-2-enoyl-[acyl-carrier protein] -> NAD + Butyryl-ACP | cytosol | 1.3.1.9 | k141_149433_1_834 | -
rxn05323_c0: Tetradecanoyl-[acyl-carrier protein]:malonyl-CoA C-acyltransferase(decarboxylating, oxoacyl- and enoyl-reducing) | H+ + NADH + (2E)-Tetradecenoyl-[acp] -> NAD + Myristoyl-ACP | cytosol | 1.3.1.9 | k141_149433_1_834 | -
rxn05324_c0: Dodecanoyl-[acyl-carrier protein]:malonyl-CoA C-acyltransferase(decarboxylating, oxoacyl- and enoyl-reducing) | H+ + NADH + (2E)-Dodecenoyl-[acp] -> NAD + Dodecanoyl-ACP | cytosol | 1.3.1.9 | k141_149433_1_834 | -
rxn05325_c0: Octanoyl-[acyl-carrier protein]:malonyl-CoA C-acyltransferase(decarboxylating, oxoacyl- and enoyl-reducing) | H+ + NADH + (2E)-Octenoyl-[acp] -> NAD + Octanoyl-ACP | cytosol | 1.3.1.9 | k141_149433_1_834 | -
rxn05326_c0: Hexanoyl-[acyl-carrier protein]:malonyl-CoA C-acyltransferase(decarboxylating, oxoacyl- and enoyl-reducing) | H+ + NADH + (2E)-Hexenoyl-[acp] -> NAD + Hexanoyl-ACP | cytosol | 1.3.1.9 | k141_149433_1_834 | -
rxn05327_c0: Decanoyl-[acyl-carrier protein]:malonyl-CoA C-acyltransferase(decarboxylating, oxoacyl- and enoyl-reducing) | H+ + NADH + (2E)-Decenoyl-[acp] -> NAD + Decanoyl-ACP | cytosol | 1.3.1.9 | k141_149433_1_834 | -
rxn05328_c0: Hexadecanoyl-[acyl-carrier protein]:malonyl-CoA C-acyltransferase(decarboxylating, oxoacyl- and enoyl-reducing) | H+ + NADH + (2E)-Hexadecenoyl-[acp] -> NAD + hexadecanoyl-acp | cytosol | 1.3.1.9 | k141_149433_1_834 | -
rxn05994_c0: acyl-[acyl-carrier-protein]:NAD+ oxidoreductase | H+ + NADH + trans-2,3-Dehydroacyl-[acyl-carrier protein] -> NAD + Acyl-[acyl-carrier protein] | cytosol | 1.3.1.9 | k141_149433_1_834 | -
rxn07579_c0: rxn07579 | H+ + NADH + (2E)-Octadecenoyl-[acp] -> NAD + Stearoyl-[acyl-carrier protein] | cytosol | 1.3.1.9 | k141_149433_1_834 | -
rxn08386_c0: enoyl-[acyl-carrier-protein] reductase (NADH) (n-C12:1) | H+ + NADH + trans-3-cis-5-dodecenoyl-[acyl-carrier protein] <-> NAD + cis-dodec-5-enoyl-[acyl-carrier protein] | cytosol | 1.3.1.9 | k141_149433_1_834 | -
rxn08390_c0: enoyl-[acyl-carrier-protein] reductase (NADH) (n-C14:1) | H+ + NADH + trans-3-cis-7-myristoleoyl-[acyl-carrier protein] <-> NAD + Tetradecenoyl-ACP | cytosol | 1.3.1.9 | k141_149433_1_834 | -
rxn08392_c0: trans hexadecenoyl-[acp] reductase | H+ + NADH + (2E)-Hexadecenoyl-[acp] -> NAD + Palmitoyl-ACP | cytosol | 1.3.1.9 | k141_149433_1_834 | -
rxn08394_c0: enoyl-[acyl-carrier-protein] reductase (NADH) (n-C16:1) | H+ + NADH + trans-3-cis-9-palmitoleoyl-[acyl-carrier protein] <-> NAD + Hexadecenoyl-ACP | cytosol | 1.3.1.9 | k141_149433_1_834 | -
rxn08398_c0: enoyl-[acyl-carrier-protein] reductase (NADH) (n-C18:1) | H+ + NADH + trans-3-cis-11-vacceoyl-[acyl-carrier protein] <-> NAD + Octadecenoyl-ACP | cytosol | 1.3.1.9 | k141_149433_1_834 | -